One subsystem of AGORA2 Campylobacter jejuni subsp jejuni 2008 988, a genome-scale metabolic model of Campylobacter jejuni subsp jejuni 2008 988, version 2.01: 14 reactions and 17 genes.

1. aldehyde dehydrogenase (aminoacetaldehyde, nad[c]), EC 1.2.1.3
   Aminoacetaldehyde + H2O + NAD+ <=> Glycine + 2 H+ + NADH  (cytosol)
   Genes: WP_002871645.1

2. Acetyl-CoA:carbon-dioxide ligase (ADP-forming), EC 6.4.1.2
   Acetyl-CoA + Carboxybiotin-carboxyl-carrier protein => Holocarboxylase (biotin covalent bound to Lys residue of apoC) + Malonyl-CoA  (cytosol)
   Genes: CJE154_RS00345 and CJE154_RS05545

3. acetate kinase, EC 2.7.2.1
   Acetate + ATP <=> Acetyl phosphate + ADP  (cytosol)
   Genes: CJE154_RS01775 or WP_002852136.1

4. phosphotransacetylase, EC 2.3.1.8
   Acetyl-CoA + phosphate <=> Acetyl phosphate + CoA  (cytosol)
   Genes: CJE154_RS01770 or WP_002858635.1

5. (R)-Acetoin racemase
   (R)-Acetoin <=> (S)-Acetoin  (cytosol)
   Genes: WP_002858571.1 or CJE154_RS05515

6. alcohol dehydrogenase (glycerol), EC 1.1.1.1
   D-Glyceraldehyde + H+ + NADH <=> Glycerol + NAD+  (cytosol)
   Genes: CJE154_RS00930 or WP_002864264.1

7. Lactaldehyde Dehydrogenase, EC 1.2.1.22
   H2O + (S)-lactaldehyde + NAD+ => 2 H+ + L-lactate + NADH  (cytosol)
   Genes: CJE154_RS05300

8. L-Lactate dehydrogenase, irreversible
   2 Ferricytochrome c + L-lactate => 2 Ferrocytochrome C + 2 H+ + Pyruvate  (cytosol)
   Genes: CJE154_RS05930 or WP_002871692.1

9. 2-aceto-2-hydroxybutanoate synthase, EC 2.2.1.6
   2-Oxobutanoate + H+ + Pyruvate => (S)-2-Aceto-2-hydroxybutanoate + CO2  (cytosol)
   Genes: WP_002872018.1

10. D-Lactate Dehydrogenase, EC 1.1.1.28
   D-lactate + NAD+ <=> H+ + NADH + Pyruvate  (cytosol)

11. Pyruvate-flavodoxin oxidoreductase (EC 1.2.7.-), EC 1.2.7.1
   Acetyl-CoA + CO2 + Reduced ferredoxin <=> CoA + Oxidized ferredoxin + H+ + Pyruvate  (cytosol)
   Genes: CJE154_RS04485

12. L-Lactate dehydrogenase (ubiquinone), EC 1.1.2.3
   L-lactate + Ubiquinone-8 => Pyruvate + Ubiquinol-8  (cytosol)
   Genes: CJE154_RS05930 or WP_002871692.1

13. L-Lactate dehydrogenase (menaquinone), EC 1.1.2.3
   L-lactate + Menaquinone 8 => Menaquinol 8 + Pyruvate  (cytosol)
   Genes: WP_002871692.1 or CJE154_RS05930

14. Malic Enzyme (NADP), EC 1.1.1.40
   L-malate + NADP+ => CO2 + NADPH + Pyruvate  (cytosol)
   Genes: CJE154_RS05825

Subsystem: Pyruvate metabolism